Transport, extracellular in Blastococcus massiliensis AP3
Subsystem of AGORA 1.03 Blastococcus massiliensis AP3, a genome-scale metabolic model of Blastococcus massiliensis AP3. It holds 138 reactions and 82 genes.

- 1,2-Diacyl-sn-glycerol (dioctadecanoyl, n-C18:0) [extracellular space] → 1,2-Diacyl-sn-glycerol (dioctadecanoyl, n-C18:0) [cytosol]. 1,2 diacylglycerol transport (extracellular to cytoplasm, n-C18:0), no gene assigned.
- meso-2,6-Diaminoheptanedioate [extracellular space] + H+ [extracellular space] ⇌ meso-2,6-Diaminoheptanedioate [cytosol] + H+ [cytosol]. meso-2,6-Diaminoheptanedioate transport via proton symport, reversible, no gene assigned.
- 2-Demethylmenaquinone 8 [extracellular space] + ATP [cytosol] + H2O [cytosol] → 2-Demethylmenaquinone 8 [cytosol] + ADP [cytosol] + H+ [cytosol] + phosphate [cytosol]. 2-Demethylmenaquinone 8 uptake via ABC transporter, no gene assigned.
- 2-Hydroxyphenylacetate [extracellular space] + H+ [extracellular space] ⇌ 2-Hydroxyphenylacetate [cytosol] + H+ [cytosol]. 2-Hydroxyphenylacetate transport in via proton symport reversible, no gene assigned.
- 2-Oxobutanoate [extracellular space] + H+ [extracellular space] ⇌ 2-Oxobutanoate [cytosol] + H+ [cytosol]. 2-Oxobutanoate transport via proton symport, reversible, no gene assigned.
- 3-hydroxycinnamic acid [extracellular space] + H+ [extracellular space] ⇌ 3-hydroxycinnamic acid [cytosol] + H+ [cytosol]. 3-hydroxycinnamic acid transport in via proton symport reversible, no gene assigned.
- 3-methyl-2-oxopentanoate [extracellular space] + H+ [extracellular space] ⇌ 3-methyl-2-oxopentanoate [cytosol] + H+ [cytosol]. 3-Methyl-2-oxopentanoate transport via proton symport reversible, no gene assigned.
- 4-Aminobenzoate [extracellular space] + H+ [extracellular space] → 4-Aminobenzoate [cytosol] + H+ [cytosol]. 4-aminobenzoic acid transport via proton symport, no gene assigned.
- 4-hydroxybenzoate [extracellular space] + H+ [extracellular space] ⇌ 4-hydroxybenzoate [cytosol] + H+ [cytosol]. 4-Hydroxybenzoate transport via proton symport, no gene assigned.
- acetaldehyde [extracellular space] ⇌ acetaldehyde [cytosol]. Acetaldehyde Reversible Transport, no gene assigned.
- acetate [extracellular space] + H+ [extracellular space] ⇌ acetate [cytosol] + H+ [cytosol]. Acetate Reversible Transport via Proton Symport, no gene assigned.
- Adenine [extracellular space] + H+ [extracellular space] ⇌ Adenine [cytosol] + H+ [cytosol]. adenine transport in via proton symport, reversible, no gene assigned.
- Adenosylcobalamin [extracellular space] + ATP [cytosol] + H2O [cytosol] → Adenosylcobalamin [cytosol] + ADP [cytosol] + H+ [cytosol] + phosphate [cytosol]. Adenosylcobalamin transport via ABC system, encoded by unknown genes and g.208017.CDS.1692.
- L-alanyl-L-aspartate [extracellular space] + ATP [cytosol] + H2O [cytosol] → ADP [cytosol] + L-alanyl-L-aspartate [cytosol] + H+ [cytosol] + phosphate [cytosol]. L-alanyl-L-aspartate transport via ABC system, encoded by (g.208017.CDS.1075 or g.208017.CDS.1664 or g.208017.CDS.1094 or g.208017.CDS.3609) or g.208017.CDS.1883 or (g.208017.CDS.1418 or g.208017.CDS.3203 or g.208017.CDS.1346 or g.208017.CDS.1313) or (g.208017.CDS.3297 or g.208017.CDS.920 or g.208017.CDS.3056 or g.208017.CDS.3048 or g.208017.CDS.1364 or g.208017.CDS.3565 or g.208017.CDS.3344 or g.208017.CDS.3184 or g.208017.CDS.1257 or g.208017.CDS.1671).
- L-alanyl-L-glutamine [extracellular space] + ATP [cytosol] + H2O [cytosol] → ADP [cytosol] + L-alanyl-L-glutamine [cytosol] + H+ [cytosol] + phosphate [cytosol]. L-alanyl-L-glutamine transport via ABC system, encoded by (g.208017.CDS.3609 or g.208017.CDS.1094 or g.208017.CDS.1664 or g.208017.CDS.1075) or g.208017.CDS.1883 or (g.208017.CDS.1346 or g.208017.CDS.1313 or g.208017.CDS.3203 or g.208017.CDS.1418) or (g.208017.CDS.920 or g.208017.CDS.3297 or g.208017.CDS.3056 or g.208017.CDS.3048 or g.208017.CDS.1364 or g.208017.CDS.3565 or g.208017.CDS.3344 or g.208017.CDS.3184 or g.208017.CDS.1257 or g.208017.CDS.1671).
- L-alanyl-L-glutamate [extracellular space] + ATP [cytosol] + H2O [cytosol] → ADP [cytosol] + L-alanyl-L-glutamate [cytosol] + H+ [cytosol] + phosphate [cytosol]. L-alanyl-L-glutamate transport via ABC system, encoded by (g.208017.CDS.1664 or g.208017.CDS.1075 or g.208017.CDS.3609 or g.208017.CDS.1094) or g.208017.CDS.1883 or (g.208017.CDS.3203 or g.208017.CDS.1418 or g.208017.CDS.1313 or g.208017.CDS.1346) or (g.208017.CDS.3184 or g.208017.CDS.1671 or g.208017.CDS.1257 or g.208017.CDS.3048 or g.208017.CDS.1364 or g.208017.CDS.3056 or g.208017.CDS.920 or g.208017.CDS.3297 or g.208017.CDS.3344 or g.208017.CDS.3565).
- L-alanylglycine [extracellular space] + ATP [cytosol] + H2O [cytosol] → ADP [cytosol] + L-alanylglycine [cytosol] + H+ [cytosol] + phosphate [cytosol]. L-alanylglycine transport via ABC system, encoded by (g.208017.CDS.1094 or g.208017.CDS.3609 or g.208017.CDS.1075 or g.208017.CDS.1664) or g.208017.CDS.1883 or (g.208017.CDS.1418 or g.208017.CDS.3203 or g.208017.CDS.1313 or g.208017.CDS.1346) or (g.208017.CDS.3565 or g.208017.CDS.3344 or g.208017.CDS.3056 or g.208017.CDS.3297 or g.208017.CDS.920 or g.208017.CDS.1364 or g.208017.CDS.3048 or g.208017.CDS.1257 or g.208017.CDS.1671 or g.208017.CDS.3184).
- L-alanyl-L-histidine [extracellular space] + ATP [cytosol] + H2O [cytosol] → ADP [cytosol] + L-alanyl-L-histidine [cytosol] + H+ [cytosol] + phosphate [cytosol]. L-alanyl-L-histidine transport via ABC system, encoded by (g.208017.CDS.3609 or g.208017.CDS.1094 or g.208017.CDS.1664 or g.208017.CDS.1075) or g.208017.CDS.1883 or (g.208017.CDS.1313 or g.208017.CDS.1346 or g.208017.CDS.1418 or g.208017.CDS.3203) or (g.208017.CDS.1671 or g.208017.CDS.1257 or g.208017.CDS.3184 or g.208017.CDS.3344 or g.208017.CDS.3565 or g.208017.CDS.1364 or g.208017.CDS.3048 or g.208017.CDS.920 or g.208017.CDS.3297 or g.208017.CDS.3056).
- L-alanyl-L-leucine [extracellular space] + ATP [cytosol] + H2O [cytosol] → ADP [cytosol] + L-alanyl-L-leucine [cytosol] + H+ [cytosol] + phosphate [cytosol]. L-alanyl-L-leucine transport via ABC system, encoded by (g.208017.CDS.1094 or g.208017.CDS.3609 or g.208017.CDS.1075 or g.208017.CDS.1664) or g.208017.CDS.1883 or (g.208017.CDS.1418 or g.208017.CDS.3203 or g.208017.CDS.1313 or g.208017.CDS.1346) or (g.208017.CDS.3344 or g.208017.CDS.3565 or g.208017.CDS.3048 or g.208017.CDS.1364 or g.208017.CDS.3056 or g.208017.CDS.920 or g.208017.CDS.3297 or g.208017.CDS.1671 or g.208017.CDS.1257 or g.208017.CDS.3184).
- L-alanyl-L-threonine [extracellular space] + ATP [cytosol] + H2O [cytosol] → ADP [cytosol] + L-alanyl-L-threonine [cytosol] + H+ [cytosol] + phosphate [cytosol]. L-alanyl-L-threonine transport via ABC system, encoded by (g.208017.CDS.1075 or g.208017.CDS.1664 or g.208017.CDS.1094 or g.208017.CDS.3609) or g.208017.CDS.1883 or (g.208017.CDS.1346 or g.208017.CDS.1313 or g.208017.CDS.3203 or g.208017.CDS.1418) or (g.208017.CDS.3184 or g.208017.CDS.1257 or g.208017.CDS.1671 or g.208017.CDS.3297 or g.208017.CDS.920 or g.208017.CDS.3056 or g.208017.CDS.1364 or g.208017.CDS.3048 or g.208017.CDS.3565 or g.208017.CDS.3344).
- L-alanine [extracellular space] + H+ [extracellular space] ⇌ L-alanine [cytosol] + H+ [cytosol]. L-Alanine Reversible Transport via Proton Symport, no gene assigned.
- L-argininium(1+) [extracellular space] + H+ [extracellular space] → L-argininium(1+) [cytosol] + H+ [cytosol]. L arginine transport in via proton symport, no gene assigned.
- L-argininium(1+) [extracellular space] + Ornithine [cytosol] ⇌ L-argininium(1+) [cytosol] + Ornithine [extracellular space]. Y+Lat2 Utilized Transport, encoded by g.208017.CDS.3076.
- L-asparagine [extracellular space] + H+ [extracellular space] ⇌ L-asparagine [cytosol] + H+ [cytosol]. L-asparagine reversible transport via proton symport, no gene assigned.
- L-aspartate(1-) [extracellular space] + H+ [extracellular space] ⇌ L-aspartate(1-) [cytosol] + H+ [cytosol]. L-aspartate reversible transport via proton symport, no gene assigned.
- ATP [cytosol] + Biotin [extracellular space] + H2O [cytosol] → ADP [cytosol] + Biotin [cytosol] + H+ [cytosol] + phosphate [cytosol]. Biotin transport via ABC system, encoded by g.208017.CDS.69.
- calcium(2+) [extracellular space] + H+ [cytosol] → calcium(2+) [cytosol] + H+ [extracellular space]. Calcium transport via proton antiport, irreversible, encoded by unknown gene.
- ATP [cytosol] + Cob(I)alamin [extracellular space] + H2O [cytosol] → ADP [cytosol] + Cob(I)alamin [cytosol] + H+ [cytosol] + phosphate [cytosol]. Cob(1)alamin transport via ABC system (EC 3.6.3.33), encoded by unknown genes and g.208017.CDS.1692 and unknown gene.
- ATP [cytosol] + Cob(II)alamin [extracellular space] + H2O [cytosol] → ADP [cytosol] + Cob(II)alamin [cytosol] + H+ [cytosol] + phosphate [cytosol]. Cob(II)alamin transport via ABC system, encoded by unknown gene and g.208017.CDS.1692 and unknown gene.
- ATP [cytosol] + Cadmium [cytosol] + H2O [cytosol] → ADP [cytosol] + Cadmium [extracellular space] + H+ [cytosol] + phosphate [cytosol]. cadmium transport out via ABC system (EC 3.6.3.3, 3.6.3.46), encoded by g.208017.CDS.330 or g.208017.CDS.3098 or g.208017.CDS.3386 or g.208017.CDS.3538 or g.208017.CDS.3456 or g.208017.CDS.75.
- Cadmium [cytosol] + H+ [extracellular space] + potassium [extracellular space] ⇌ Cadmium [extracellular space] + H+ [cytosol] + potassium [cytosol]. cadmium transport out via antiport, reversible, encoded by g.208017.CDS.80 or g.208017.CDS.486.
- potassium [extracellular space] ⇌ potassium [cytosol]. potassium transport via uniport reversible (facilitated diffusion), encoded by g.208017.CDS.2617.
- H+ [extracellular space] + potassium [cytosol] → H+ [cytosol] + potassium [extracellular space]. potassium proton antiporter irreversible, encoded by g.208017.CDS.3330 or g.208017.CDS.3721.
- H+ [extracellular space] + potassium [extracellular space] + Zinc [cytosol] ⇌ H+ [cytosol] + potassium [cytosol] + Zinc [extracellular space]. Zinc transport out via antiport, encoded by g.208017.CDS.80 or g.208017.CDS.486.
- ATP [cytosol] + H2O [cytosol] + Zinc [extracellular space] → ADP [cytosol] + H+ [cytosol] + phosphate [cytosol] + Zinc [cytosol]. zinc transport via ABC system (EC 3.6.3.5), encoded by (g.208017.CDS.2232 or g.208017.CDS.705 or g.208017.CDS.24) and g.208017.CDS.787 and g.208017.CDS.598.
- ATP [cytosol] + L-cysteinylglycine [extracellular space] + H2O [cytosol] → ADP [cytosol] + L-cysteinylglycine [cytosol] + H+ [cytosol] + phosphate [cytosol]. L-cysteinylglycine transport via ABC system, encoded by (g.208017.CDS.1075 or g.208017.CDS.1664 or g.208017.CDS.1094 or g.208017.CDS.3609) or g.208017.CDS.1883 or (g.208017.CDS.3203 or g.208017.CDS.1418 or g.208017.CDS.1346 or g.208017.CDS.1313) or (g.208017.CDS.1257 or g.208017.CDS.1671 or g.208017.CDS.3184 or g.208017.CDS.3565 or g.208017.CDS.3344 or g.208017.CDS.3297 or g.208017.CDS.920 or g.208017.CDS.3056 or g.208017.CDS.1364 or g.208017.CDS.3048).
- Choline [extracellular space] + H+ [extracellular space] ⇌ Choline [cytosol] + H+ [cytosol]. choline transport via proton symport, reversible, encoded by g.208017.CDS.2012.
- chorismate [extracellular space] + H+ [extracellular space] ⇌ chorismate [cytosol] + H+ [cytosol]. chorismate transport in/out via proton symport, no gene assigned.
- CO2 [extracellular space] ⇌ CO2 [cytosol]. CO2 Transporter via Diffusion, encoded by unknown gene.
- Co2+ [cytosol] ⇌ Co2+ [extracellular space]. cobalt transport in/out via permease (no H+), encoded by g.208017.CDS.1380.
- L-cysteine [extracellular space] + H+ [extracellular space] ⇌ L-cysteine [cytosol] + H+ [cytosol]. L-cysteine reversible transport via proton symport, no gene assigned.
- Cytidine [extracellular space] + H+ [extracellular space] ⇌ Cytidine [cytosol] + H+ [cytosol]. Cytidine Transport in via Proton Symport, Reversible, no gene assigned.
- 2-deoxyadenosine [extracellular space] + H+ [extracellular space] ⇌ 2-deoxyadenosine [cytosol] + H+ [cytosol]. deoxyadenosine transport in via proton symport reversible, no gene assigned.
- Deoxycytidine [extracellular space] + H+ [extracellular space] ⇌ Deoxycytidine [cytosol] + H+ [cytosol]. deoxycytidine transport in via proton symport reversible, no gene assigned.
- ATP [cytosol] + Dextrin [extracellular space] + H2O [cytosol] → ADP [cytosol] + Dextrin [cytosol] + H+ [cytosol] + phosphate [cytosol]. Dextrin uptake via ABC transporter, no gene assigned.
- Deoxyguanosine [extracellular space] + H+ [extracellular space] ⇌ Deoxyguanosine [cytosol] + H+ [cytosol]. Deoxyguanosine transport via proton symport reversible, no gene assigned.
- 2,3-dihydroxicinnamic acid [extracellular space] + H+ [extracellular space] ⇌ 2,3-dihydroxicinnamic acid [cytosol] + H+ [cytosol]. 2,3-dihydroxicinnamic acid transport in via proton symport reversible, no gene assigned.
- 3-(2,3-Dihydroxyphenyl)propanoate [extracellular space] + H+ [extracellular space] ⇌ 3-(2,3-Dihydroxyphenyl)propanoate [cytosol] + H+ [cytosol]. 3-(2,3-Dihydroxyphenyl)propanoate transport in via proton symport reversible, no gene assigned.
- ATP [cytosol] + Fe2+ [extracellular space] + H2O [cytosol] → ADP [cytosol] + Fe2+ [cytosol] + H+ [cytosol] + phosphate [cytosol]. iron (II) transport via ABC system, no gene assigned.
- ATP [cytosol] + Fe3+ [extracellular space] + H2O [cytosol] → ADP [cytosol] + Fe3+ [cytosol] + H+ [cytosol] + phosphate [cytosol]. iron (III) transport via ABC system (EC 3.6.3.30), encoded by unknown gene.
- Fe3+ [extracellular space] → Fe3+ [cytosol]. iron III transport, encoded by unknown gene and g.208017.CDS.694.
- ATP [cytosol] + Ferrichrome [extracellular space] + H2O [cytosol] → ADP [cytosol] + Ferrichrome [cytosol] + H+ [cytosol] + phosphate [cytosol]. Ferrichrome transport via ABC module, encoded by g.208017.CDS.338 and g.208017.CDS.125 and unknown gene and g.208017.CDS.745.
- ATP [cytosol] + 2 Citrate [extracellular space] + Fe3+ [extracellular space] + H2O [cytosol] → ADP [cytosol] + 2 Citrate [cytosol] + Fe3+ [cytosol] + H+ [cytosol] + phosphate [cytosol]. iron (III) dicitrate transport via ABC system, encoded by g.208017.CDS.1545 or g.208017.CDS.2589.
- Folate [extracellular space] + H+ [extracellular space] ⇌ Folate [cytosol] + H+ [cytosol]. Folate transport via proton simport, encoded by unknown gene.
- Formate [extracellular space] + H+ [extracellular space] ⇌ Formate [cytosol] + H+ [cytosol]. formate transport in via proton symport, encoded by g.208017.CDS.1600.
- glycolaldehyde [extracellular space] ⇌ glycolaldehyde [cytosol]. Glycoaldehydye reversible transport, no gene assigned.
- L-glutamine [extracellular space] + H+ [extracellular space] ⇌ L-glutamine [cytosol] + H+ [cytosol]. L-glutamine reversible transport via proton symport, no gene assigned.
- L-glutamate(1-) [extracellular space] + H+ [extracellular space] ⇌ L-glutamate(1-) [cytosol] + H+ [cytosol]. L-glutamate transport via proton symport, reversible, no gene assigned.
- ATP [cytosol] + Glycyl-L-asparagine [extracellular space] + H2O [cytosol] → ADP [cytosol] + Glycyl-L-asparagine [cytosol] + H+ [cytosol] + phosphate [cytosol]. Glycyl-L-asparagine transport via ABC system, encoded by (g.208017.CDS.1664 or g.208017.CDS.1075 or g.208017.CDS.3609 or g.208017.CDS.1094) or g.208017.CDS.1883 or (g.208017.CDS.3203 or g.208017.CDS.1418 or g.208017.CDS.1346 or g.208017.CDS.1313) or (g.208017.CDS.3297 or g.208017.CDS.920 or g.208017.CDS.3056 or g.208017.CDS.1364 or g.208017.CDS.3048 or g.208017.CDS.3565 or g.208017.CDS.3344 or g.208017.CDS.3184 or g.208017.CDS.1257 or g.208017.CDS.1671).
- ATP [cytosol] + Glycyl-L-aspartate [extracellular space] + H2O [cytosol] → ADP [cytosol] + Glycyl-L-aspartate [cytosol] + H+ [cytosol] + phosphate [cytosol]. Glycyl-L-aspartate transport via ABC system, encoded by (g.208017.CDS.3609 or g.208017.CDS.1094 or g.208017.CDS.1664 or g.208017.CDS.1075) or g.208017.CDS.1883 or (g.208017.CDS.1313 or g.208017.CDS.1346 or g.208017.CDS.3203 or g.208017.CDS.1418) or (g.208017.CDS.1364 or g.208017.CDS.3048 or g.208017.CDS.3056 or g.208017.CDS.3297 or g.208017.CDS.920 or g.208017.CDS.3344 or g.208017.CDS.3565 or g.208017.CDS.3184 or g.208017.CDS.1671 or g.208017.CDS.1257).
- ATP [cytosol] + glycine betaine [extracellular space] + H2O [cytosol] → ADP [cytosol] + glycine betaine [cytosol] + H+ [cytosol] + phosphate [cytosol]. Glycine betaine transport via ABC system, encoded by (g.208017.CDS.1522 or g.208017.CDS.2864) or (g.208017.CDS.1261 or g.208017.CDS.2845) or g.208017.CDS.1826.
- ATP [cytosol] + Glycerol 3-phosphate [extracellular space] + H2O [cytosol] → ADP [cytosol] + Glycerol 3-phosphate [cytosol] + H+ [cytosol] + phosphate [cytosol]. sn-Glycerol 3-phosphate transport via ABC system (EC 3.6.3.20), encoded by g.208017.CDS.565 or g.208017.CDS.635 or g.208017.CDS.612 or g.208017.CDS.373.
- ATP [cytosol] + Gly-Cys [extracellular space] + H2O [cytosol] → ADP [cytosol] + Gly-Cys [cytosol] + H+ [cytosol] + phosphate [cytosol]. Gly-Cys ABC transporter, encoded by (g.208017.CDS.1094 or g.208017.CDS.3609 or g.208017.CDS.1075 or g.208017.CDS.1664) or g.208017.CDS.1883 or (g.208017.CDS.1346 or g.208017.CDS.1313 or g.208017.CDS.1418 or g.208017.CDS.3203) or (g.208017.CDS.3048 or g.208017.CDS.1364 or g.208017.CDS.3297 or g.208017.CDS.920 or g.208017.CDS.3056 or g.208017.CDS.3344 or g.208017.CDS.3565 or g.208017.CDS.3184 or g.208017.CDS.1671 or g.208017.CDS.1257).
- Glycerol [cytosol] ⇌ Glycerol [extracellular space]. Glycerol Transport via Channel, no gene assigned.
- ATP [cytosol] + Glycyl-L-glutamine [extracellular space] + H2O [cytosol] → ADP [cytosol] + Glycyl-L-glutamine [cytosol] + H+ [cytosol] + phosphate [cytosol]. Glycyl-L-glutamine transport via ABC system, encoded by (g.208017.CDS.1664 or g.208017.CDS.1075 or g.208017.CDS.3609 or g.208017.CDS.1094) or g.208017.CDS.1883 or (g.208017.CDS.3203 or g.208017.CDS.1418 or g.208017.CDS.1346 or g.208017.CDS.1313) or (g.208017.CDS.3344 or g.208017.CDS.3565 or g.208017.CDS.3048 or g.208017.CDS.1364 or g.208017.CDS.3056 or g.208017.CDS.920 or g.208017.CDS.3297 or g.208017.CDS.1671 or g.208017.CDS.1257 or g.208017.CDS.3184).
- ATP [cytosol] + Glycyl-L-glutamate [extracellular space] + H2O [cytosol] → ADP [cytosol] + Glycyl-L-glutamate [cytosol] + H+ [cytosol] + phosphate [cytosol]. Glycyl-L-glutamate transport via ABC system, encoded by (g.208017.CDS.3609 or g.208017.CDS.1094 or g.208017.CDS.1664 or g.208017.CDS.1075) or g.208017.CDS.1883 or (g.208017.CDS.1346 or g.208017.CDS.1313 or g.208017.CDS.3203 or g.208017.CDS.1418) or (g.208017.CDS.3184 or g.208017.CDS.1671 or g.208017.CDS.1257 or g.208017.CDS.3048 or g.208017.CDS.1364 or g.208017.CDS.3297 or g.208017.CDS.920 or g.208017.CDS.3056 or g.208017.CDS.3344 or g.208017.CDS.3565).
- Glycylleucine [extracellular space] + H+ [extracellular space] → Glycylleucine [cytosol] + H+ [cytosol]. Transport of Glycylleucine by the Apical Pept1 Amino Acid Transporters, encoded by (g.208017.CDS.1664 or g.208017.CDS.1075 or g.208017.CDS.3609 or g.208017.CDS.1094) or g.208017.CDS.1883 or (g.208017.CDS.3203 or g.208017.CDS.1418 or g.208017.CDS.1313 or g.208017.CDS.1346) or (g.208017.CDS.1671 or g.208017.CDS.1257 or g.208017.CDS.3184 or g.208017.CDS.3344 or g.208017.CDS.3565 or g.208017.CDS.1364 or g.208017.CDS.3048 or g.208017.CDS.3056 or g.208017.CDS.3297 or g.208017.CDS.920).
- ATP [cytosol] + Glycyl-L-methionine [extracellular space] + H2O [cytosol] → ADP [cytosol] + Glycyl-L-methionine [cytosol] + H+ [cytosol] + phosphate [cytosol]. Glycyl-L-methionine transport via ABC system, encoded by (g.208017.CDS.1075 or g.208017.CDS.1664 or g.208017.CDS.1094 or g.208017.CDS.3609) or g.208017.CDS.1883 or (g.208017.CDS.1313 or g.208017.CDS.1346 or g.208017.CDS.3203 or g.208017.CDS.1418) or (g.208017.CDS.3048 or g.208017.CDS.1364 or g.208017.CDS.3056 or g.208017.CDS.3297 or g.208017.CDS.920 or g.208017.CDS.3344 or g.208017.CDS.3565 or g.208017.CDS.3184 or g.208017.CDS.1671 or g.208017.CDS.1257).
- ATP [cytosol] + Glycylphenylalanine [extracellular space] + H2O [cytosol] → ADP [cytosol] + Glycylphenylalanine [cytosol] + H+ [cytosol] + phosphate [cytosol]. Glycyl-L-phenylalanine transport via ABC system, encoded by (g.208017.CDS.1664 or g.208017.CDS.1075 or g.208017.CDS.3609 or g.208017.CDS.1094) or g.208017.CDS.1883 or (g.208017.CDS.1418 or g.208017.CDS.3203 or g.208017.CDS.1346 or g.208017.CDS.1313) or (g.208017.CDS.3184 or g.208017.CDS.1257 or g.208017.CDS.1671 or g.208017.CDS.920 or g.208017.CDS.3297 or g.208017.CDS.3056 or g.208017.CDS.3048 or g.208017.CDS.1364 or g.208017.CDS.3565 or g.208017.CDS.3344).
- ATP [cytosol] + Glycylproline [extracellular space] + H2O [cytosol] → ADP [cytosol] + Glycylproline [cytosol] + H+ [cytosol] + phosphate [cytosol]. Glycyl-L-proline transport via ABC system, encoded by (g.208017.CDS.3609 or g.208017.CDS.1094 or g.208017.CDS.1664 or g.208017.CDS.1075) or g.208017.CDS.1883 or (g.208017.CDS.1313 or g.208017.CDS.1346 or g.208017.CDS.1418 or g.208017.CDS.3203) or (g.208017.CDS.3056 or g.208017.CDS.920 or g.208017.CDS.3297 or g.208017.CDS.1364 or g.208017.CDS.3048 or g.208017.CDS.3565 or g.208017.CDS.3344 or g.208017.CDS.3184 or g.208017.CDS.1257 or g.208017.CDS.1671).
- ATP [cytosol] + Glycyl-L-tyrosine [extracellular space] + H2O [cytosol] → ADP [cytosol] + Glycyl-L-tyrosine [cytosol] + H+ [cytosol] + phosphate [cytosol]. Glycyl-L-tyrosine transport via ABC system, encoded by (g.208017.CDS.1664 or g.208017.CDS.1075 or g.208017.CDS.3609 or g.208017.CDS.1094) or g.208017.CDS.1883 or (g.208017.CDS.1346 or g.208017.CDS.1313 or g.208017.CDS.1418 or g.208017.CDS.3203) or (g.208017.CDS.3344 or g.208017.CDS.3565 or g.208017.CDS.3048 or g.208017.CDS.1364 or g.208017.CDS.3056 or g.208017.CDS.3297 or g.208017.CDS.920 or g.208017.CDS.1671 or g.208017.CDS.1257 or g.208017.CDS.3184).
- Glycine [extracellular space] + H+ [extracellular space] ⇌ Glycine [cytosol] + H+ [cytosol]. Glycine Reversible Transport via Proton Symport, no gene assigned.
- Reduced glutathione [extracellular space] → Reduced glutathione [cytosol]. glutathione transport, no gene assigned.
- Guanine [extracellular space] ⇌ Guanine [cytosol]. Transport of Guanine, no gene assigned.
- Guanine [extracellular space] + H+ [extracellular space] → Guanine [cytosol] + H+ [cytosol]. guanine transport in via proton symport, no gene assigned.
- H2O [extracellular space] ⇌ H2O [cytosol]. H2O Transport via Diffusion, encoded by unknown gene.
- Hydrogen sulfide [extracellular space] ⇌ Hydrogen sulfide [cytosol]. h2s transport (diffusion), no gene assigned.
- ATP [cytosol] + H2O [cytosol] + Protoheme [extracellular space] → ADP [cytosol] + H+ [cytosol] + Protoheme [cytosol] + phosphate [cytosol]. Heme transport via ABC system (EC 3.6.3.41), no gene assigned.
- ATP [cytosol] + H2O [cytosol] + Hg2+ [cytosol] → ADP [cytosol] + H+ [cytosol] + Hg2+ [extracellular space] + phosphate [cytosol]. Mercury (Hg+2) ABC transporter, encoded by g.208017.CDS.330 or g.208017.CDS.3098 or g.208017.CDS.3386 or g.208017.CDS.3538 or g.208017.CDS.3456 or g.208017.CDS.75.
- H+ [extracellular space] + L-histidine [extracellular space] ⇌ H+ [cytosol] + L-histidine [cytosol]. L-histidine reversible transport via proton symport, no gene assigned.
- 3-(3-hydroxy-phenyl)propionate [extracellular space] + H+ [extracellular space] ⇌ 3-(3-hydroxy-phenyl)propionate [cytosol] + H+ [cytosol]. 3- (3-Hydroxyphenyl)Propionate Transport via Proton Symport, Reversible into Caco 2 Cells, no gene assigned.
- Hypoxanthine [extracellular space] → Hypoxanthine [cytosol]. Hypoxanthine transport irreversible, encoded by g.208017.CDS.1543.
- ATP [cytosol] + H2O [cytosol] + L-isoleucine [extracellular space] → ADP [cytosol] + H+ [cytosol] + L-isoleucine [cytosol] + phosphate [cytosol]. L-isoleucine transport via ABC system, encoded by g.208017.CDS.218 or g.208017.CDS.890 or g.208017.CDS.697 or g.208017.CDS.640 or g.208017.CDS.957.
- H+ + Indolepyruvate ⇌ CO2 + indol-3-ylacetaldehyde in the cytosol. Indole-3-pyruvate decarboxylase (EC 4.1.1.43, 4.1.1.74), encoded by g.208017.CDS.698.
- ATP [cytosol] + H2O [cytosol] + L-leucine [extracellular space] → ADP [cytosol] + H+ [cytosol] + L-leucine [cytosol] + phosphate [cytosol]. L-leucine transport via ABC system, encoded by g.208017.CDS.218 or g.208017.CDS.890 or g.208017.CDS.697 or g.208017.CDS.640 or g.208017.CDS.957.
- L-kynurenine [extracellular space] + H+ [extracellular space] ⇌ L-kynurenine [cytosol] + H+ [cytosol]. L-kynurenine transport in via proton symport reversible, no gene assigned.
- H+ [extracellular space] + L-lysinium(1+) [extracellular space] ⇌ H+ [cytosol] + L-lysinium(1+) [cytosol]. L-lysine reversible transport via proton symport, no gene assigned.
- H+ [extracellular space] + (S)-lactate [extracellular space] ⇌ H+ [cytosol] + (S)-lactate [cytosol]. L-Lactate Reversible Transport via Proton Symport, no gene assigned.
- ATP [cytosol] + H2O [cytosol] + Maltohexaose [extracellular space] → ADP [cytosol] + H+ [cytosol] + Maltohexaose [cytosol] + phosphate [cytosol]. maltohexaose transport via ABC system, encoded by g.208017.CDS.413 or g.208017.CDS.808 or g.208017.CDS.55.
- ATP [cytosol] + H2O [cytosol] + maltotriose [extracellular space] → ADP [cytosol] + H+ [cytosol] + maltotriose [cytosol] + phosphate [cytosol]. Maltotriose transport via ABC system (EC 3.6.3), encoded by g.208017.CDS.55 and unknown gene and g.208017.CDS.808 and g.208017.CDS.413.
- ATP [cytosol] + H2O [cytosol] + Maltose [extracellular space] → ADP [cytosol] + H+ [cytosol] + Maltose [cytosol] + phosphate [cytosol]. maltose transport via ABC system (EC 3.6.3.19), encoded by g.208017.CDS.55 or (unknown gene and g.208017.CDS.808 and g.208017.CDS.413).
- ATP [cytosol] + H2O [cytosol] + L-methionyl-L-alanine [extracellular space] → ADP [cytosol] + H+ [cytosol] + L-methionyl-L-alanine [cytosol] + phosphate [cytosol]. L-methionyl-L-alanine transport via ABC system, encoded by (g.208017.CDS.3609 or g.208017.CDS.1094 or g.208017.CDS.1664 or g.208017.CDS.1075) or g.208017.CDS.1883 or (g.208017.CDS.1313 or g.208017.CDS.1346 or g.208017.CDS.1418 or g.208017.CDS.3203) or (g.208017.CDS.1671 or g.208017.CDS.1257 or g.208017.CDS.3184 or g.208017.CDS.3344 or g.208017.CDS.3565 or g.208017.CDS.3048 or g.208017.CDS.1364 or g.208017.CDS.920 or g.208017.CDS.3297 or g.208017.CDS.3056).
- ATP [cytosol] + H2O [cytosol] + D-Methionine [extracellular space] → ADP [cytosol] + H+ [cytosol] + D-Methionine [cytosol] + phosphate [cytosol]. D-methionine transport via ABC system, encoded by g.208017.CDS.1459 and g.208017.CDS.1508 and unknown gene.
- ATP [cytosol] + H2O [cytosol] + L-Methionine Sulfoxide [extracellular space] → ADP [cytosol] + H+ [cytosol] + L-Methionine Sulfoxide [cytosol] + phosphate [cytosol]. L-methionine S-oxide transport via ABC system, encoded by unknown gene and g.208017.CDS.1459 and g.208017.CDS.1508.
- L-Methionine Sulfoxide + Reduced thioredoxin ⇌ H2O + L-methionine + Oxidized thioredoxin in the cytosol. L-methionine-S-oxide reductase, reversible, encoded by g.208017.CDS.3084.
- H+ [extracellular space] + L-methionine [extracellular space] ⇌ H+ [cytosol] + L-methionine [cytosol]. L-methionine reversible transport via proton symport, no gene assigned.
- ATP [cytosol] + H2O [cytosol] + L-methionine-R-sulfoxide [extracellular space] → ADP [cytosol] + H+ [cytosol] + L-methionine-R-sulfoxide [cytosol] + phosphate [cytosol]. L-methionine R-oxide transport via ABC system, encoded by g.208017.CDS.1508 and g.208017.CDS.1459 and unknown gene.
- ATP [cytosol] + H2O [cytosol] + L-methionine [extracellular space] → ADP [cytosol] + H+ [cytosol] + L-methionine [cytosol] + phosphate [cytosol]. L-methionine transport via ABC system, encoded by g.208017.CDS.1459 and g.208017.CDS.1508 and unknown gene.
- Menaquinone 8 [cytosol] ⇌ Menaquinone 8 [extracellular space]. Menaquinone Secretion/ Uptake (Menaquinone 8), no gene assigned.
- H+ [extracellular space] + Mn2+ [extracellular space] → H+ [cytosol] + Mn2+ [cytosol]. manganese transport in via proton symport, encoded by g.208017.CDS.2820.
- H+ [cytosol] + Nicotinate [cytosol] ⇌ H+ [extracellular space] + Nicotinate [extracellular space]. Nicotinic acid transport by proton symport reversible, no gene assigned.
- H+ [extracellular space] + Sodium [cytosol] ⇌ H+ [cytosol] + Sodium [extracellular space]. Sodium Proton Antiporter (H:Na Is 1:1), encoded by g.208017.CDS.2539 or g.208017.CDS.2748.
- Ammonium [extracellular space] ⇌ Ammonium [cytosol]. Transport of Ammonium ion, encoded by g.208017.CDS.1428.
- H+ [extracellular space] + Nitrite [extracellular space] ⇌ H+ [cytosol] + Nitrite [cytosol]. nitrite transport in via proton symport, reversible, encoded by g.208017.CDS.388 or g.208017.CDS.837.
- H+ [extracellular space] + Nitrate [extracellular space] → H+ [cytosol] + Nitrate [cytosol]. nitrate transport in via proton symport, encoded by g.208017.CDS.388 or g.208017.CDS.837.
- O2 [extracellular space] ⇌ O2 [cytosol]. O2 Transport (Diffusion), encoded by unknown gene.
- octadecenoate (n-C18:1) [extracellular space] ⇌ octadecenoate (n-C18:1) [cytosol]. Fatty Acid Transport via Diffusion, no gene assigned.
- ATP [cytosol] + H2O [cytosol] + Lead [cytosol] → ADP [cytosol] + H+ [cytosol] + Lead [extracellular space] + phosphate [cytosol]. Lead (Pb+2) ABC transporter, encoded by g.208017.CDS.75 or g.208017.CDS.3456 or g.208017.CDS.3538 or g.208017.CDS.3386 or g.208017.CDS.3098 or g.208017.CDS.330.
- H+ [extracellular space] + L-phenylalanine [extracellular space] ⇌ H+ [cytosol] + L-phenylalanine [cytosol]. L-phenylalanine reversible transport via proton symport, no gene assigned.
- ATP [cytosol] + H2O [cytosol] + phosphate [extracellular space] → ADP [cytosol] + H+ [cytosol] + 2 phosphate [cytosol]. phosphate transport via ABC system (EC 3.6.3.27), encoded by g.208017.CDS.2032 and g.208017.CDS.2009 and g.208017.CDS.2584 and g.208017.CDS.2840.
- propionate [cytosol] → propionate [extracellular space]. propionate transporter, irreversible, no gene assigned.
- ATP [cytosol] + H2O [cytosol] + L-proline [extracellular space] → ADP [cytosol] + H+ [cytosol] + phosphate [cytosol] + L-proline [cytosol]. L-proline transport via ABC system, encoded by (g.208017.CDS.2864 or g.208017.CDS.1522) or (g.208017.CDS.1261 or g.208017.CDS.2845).
- H+ [extracellular space] + L-proline [extracellular space] ⇌ H+ [cytosol] + L-proline [cytosol]. L-Proline Reversible Transport via Proton Symport, no gene assigned.
- ATP [cytosol] + H2O [cytosol] + Pyridoxamine [extracellular space] → ADP [cytosol] + H+ [cytosol] + phosphate [cytosol] + Pyridoxamine [cytosol]. Pyridoxamine transport via ECF transporter, no gene assigned.
- ATP [cytosol] + H2O [cytosol] + Pyridoxine [extracellular space] → ADP [cytosol] + H+ [cytosol] + phosphate [cytosol] + Pyridoxine [cytosol]. Pyridoxine transport via ECF transporter, no gene assigned.
- ATP [cytosol] + H2O [cytosol] + Pyridoxal [extracellular space] → ADP [cytosol] + H+ [cytosol] + phosphate [cytosol] + Pyridoxal [cytosol]. Pyridoxal transport via ECF transporter, no gene assigned.
- ATP [cytosol] + H2O [cytosol] + Ubiquinone-8 [extracellular space] → ADP [cytosol] + H+ [cytosol] + phosphate [cytosol] + Ubiquinone-8 [cytosol]. Ubiquinone-8 uptake via ABC transporter, no gene assigned.
- H+ [extracellular space] + L-serine [extracellular space] ⇌ H+ [cytosol] + L-serine [cytosol]. L-serine reversible transport via proton symport, no gene assigned.
- ATP [cytosol] + H2O [cytosol] + Siroheme [extracellular space] → ADP [cytosol] + H+ [cytosol] + phosphate [cytosol] + Siroheme [cytosol]. Siroheme transport via ABC system, no gene assigned.
- H+ [extracellular space] + sulfate [extracellular space] ⇌ H+ [cytosol] + sulfate [cytosol]. sulfate transport in via proton symport, encoded by g.208017.CDS.2935.
- ATP [cytosol] + H2O [cytosol] + Spermidine [extracellular space] → ADP [cytosol] + H+ [cytosol] + phosphate [cytosol] + Spermidine [cytosol]. spermidine transport via ABC system (EC 3.6.3.31), encoded by unknown gene.
- H+ [extracellular space] + Succinate [extracellular space] ⇌ H+ [cytosol] + Succinate [cytosol]. succinate transport via proton symport, no gene assigned.
- ATP [cytosol] + H2O [cytosol] + sulfate [extracellular space] → ADP [cytosol] + H+ [cytosol] + phosphate [cytosol] + sulfate [cytosol]. sulfate transport via ABC system (EC 3.6.3.25), encoded by g.208017.CDS.116.
- H+ [extracellular space] + Thymidine [extracellular space] ⇌ H+ [cytosol] + Thymidine [cytosol]. Thymidine Transport in via Proton Symport Reversible, no gene assigned.
- ATP [cytosol] + H2O [cytosol] + Thiamin [extracellular space] → ADP [cytosol] + H+ [cytosol] + phosphate [cytosol] + Thiamin [cytosol]. thiamine transport via ABC system, no gene assigned.
- H+ [extracellular space] + L-threonine [extracellular space] ⇌ H+ [cytosol] + L-threonine [cytosol]. L-threonine reversible transport via proton symport, no gene assigned.
- H+ [cytosol] + tryptaminium [cytosol] → H+ [extracellular space] + tryptaminium [extracellular space]. Tryptamine transport out via proton symport, no gene assigned.
- H+ [extracellular space] + tyraminium [extracellular space] ⇌ H+ [cytosol] + tyraminium [cytosol]. Tyramine transport in via proton symport reversible, no gene assigned.
- H+ [extracellular space] + L-tyrosine [extracellular space] ⇌ H+ [cytosol] + L-tyrosine [cytosol]. L-tyrosine reversible transport via proton symport, no gene assigned.
- H+ [extracellular space] + uracil [extracellular space] → H+ [cytosol] + uracil [cytosol]. uracil transport in via proton symport, encoded by g.208017.CDS.2618.
- H+ [extracellular space] + Uridine [extracellular space] ⇌ H+ [cytosol] + Uridine [cytosol]. Uridine Transport in via Proton Symport Reversible, no gene assigned.
- ATP [cytosol] + H2O [cytosol] + L-valine [extracellular space] → ADP [cytosol] + H+ [cytosol] + phosphate [cytosol] + L-valine [cytosol]. L-valine transport via ABC system, encoded by g.208017.CDS.218 or g.208017.CDS.890 or g.208017.CDS.697 or g.208017.CDS.640 or g.208017.CDS.957.
- H+ [extracellular space] + L-valine [extracellular space] ⇌ H+ [cytosol] + L-valine [cytosol]. L-valine reversible transport via proton symport, no gene assigned.
- Chloride [extracellular space] ⇌ Chloride [cytosol]. Major Facilitator(MFS) TCDB:2.A.1.14.6, encoded by unknown gene.
- ATP [cytosol] + Cu2+ [extracellular space] + H2O [cytosol] → ADP [cytosol] + Cu2+ [cytosol] + H+ [cytosol] + phosphate [cytosol]. Copper transport via ABC system (EC 3.6.3.4), encoded by g.208017.CDS.75 or g.208017.CDS.3456 or g.208017.CDS.3538 or g.208017.CDS.3386 or g.208017.CDS.3098 or g.208017.CDS.330.
- ATP [cytosol] + Cu2+ [cytosol] + H2O [cytosol] → ADP [cytosol] + Cu2+ [extracellular space] + H+ [cytosol] + phosphate [cytosol]. Copper export via ATPase (EC 3.6.3, 3.6.3.4), encoded by g.208017.CDS.3386 or g.208017.CDS.3538 or g.208017.CDS.330 or g.208017.CDS.3098 or g.208017.CDS.75 or g.208017.CDS.3456.
- ATP [cytosol] + H2O [cytosol] + magnesium [extracellular space] → ADP [cytosol] + H+ [cytosol] + magnesium [cytosol] + phosphate [cytosol]. magnesium transport via ABC system (EC 3.6.3.2), encoded by unknown gene.
- magnesium [cytosol] ⇌ magnesium [extracellular space]. magnesium transport in/out via permease (no H+), encoded by g.208017.CDS.1380.